Pathway: Sesquiterpenoid and triterpenoid biosynthesis - Synechocystis sp. PCC 7338
KEGG pathway synh00909
Organism: Synechocystis sp. PCC 7338 (Prokaryotes > Bacteria > Cyanobacteriota > Synechocystis)
Genes are placed on KEGG's reference pathway by orthology. The organism may not use every step.
Only part of this genome's gene assignments is listed here.
Class: Metabolism > Metabolism of terpenoids and polyketides

[Reactions]
Squalene <=> Diploptene (R07322, EC 5.4.99.17). Catalysed by squalene-hopene/tetraprenyl-beta-curcumene cyclase: shc (HTZ78_11340).
Squalene => Diplopterol. Squalene + H2O <=> Diplopterol (R07323, EC 4.2.1.129). Catalysed by squalene-hopene/tetraprenyl-beta-curcumene cyclase: shc.
